1_base (AuReMe/MeneVal): ubiquinol-8 biosynthesis (prokaryotic)
Organism: an organism or community that the file does not name
7 reactions and 8 genes.

1. 4-hydroxybenzoate octaprenyltransferase (4OHBENZOATE-OCTAPRENYLTRANSFER-RXN)
   all-trans-octaprenyl diphosphate + 4-Hydroxybenzoate → 4-hydroxy-3-octaprenylbenzoate + diphosphate  (cytosol)
   Genes: c5010

2. 3-octaprenyl-4-hydroxybenzoate carboxy-lyase (3-OCTAPRENYL-4-OHBENZOATE-DECARBOX-RXN)
   H+ + 4-hydroxy-3-octaprenylbenzoate → 2-octaprenylphenol + CO2  (cytosol)
   Genes: (c2855) or (c4790)

3. rxn03394 (2-OCTAPRENYLPHENOL-HYDROX-RXN)
   2-octaprenylphenol + dioxygen + NADPH + H+ → 3-(all-trans-octaprenyl)benzene-1,2-diol + H2O + NADP+  (cytosol)
   Genes: (c4784) or (c3488)

4. 2-octaprenyl-6-hydroxyphenyl methylase (2-OCTAPRENYL-6-OHPHENOL-METHY-RXN)
   S-adenosyl-L-methionine + 3-(all-trans-octaprenyl)benzene-1,2-diol → H+ + 2-methoxy-6-(all-trans-octaprenyl)phenol + S-adenosyl-L-homocysteine  (cytosol)
   Genes: c2774

5. 2-octaprenyl-6-methoxyphenol hydroxylase (2-OCTAPRENYL-6-METHOXYPHENOL-HYDROX-RXN)
   2-methoxy-6-(all-trans-octaprenyl)phenol + dioxygen + NADPH + H+ → 2-methoxy-6-all trans-octaprenyl-1,4-benzoquinol + H2O + NADP+  (cytosol)
   Genes: c3489

6. 2-octaprenyl-3-methyl-6-methoxy-1,4-benzoquinol hydroxylase (OCTAPRENYL-METHYL-METHOXY-BENZOQ-OH-RXN)
   6-methoxy-3-methyl-2-all-trans-octaprenyl-1,4-benzoquinol + dioxygen + a reduced unknown two electron carrier → 3-demethylubiquinol-8 + H2O + an oxidized unknown electron carrier  (cytosol)
   Genes: c0748

7. 3-demethylubiquinone-9 3-methyltransferase (DHHB-METHYLTRANSFER-RXN)
   S-adenosyl-L-methionine + 3-demethylubiquinol-8 → H+ + ubiquinol-8 + S-adenosyl-L-homocysteine  (cytosol)
   Genes: c2774

Genes: c3489, c2774, c4784, c3488, c2855, c4790, c5010, c0748